EMBL GEMs Methylovorus glucosetrophus SIP3 4: Cysteine Metabolism
Organism: Methylovorus glucosetrophus SIP3 4
12 reactions and 18 genes.
The model file names no subsystems; reactions are grouped by the subsystem or pathway that their identifiers have in BiGG, VMH, KEGG or MetaCyc, so a group may be only a fragment of its pathway.

1. Alanyl aminopeptidase (cys-gly), EC 3.4.13.18
   Cys-Gly + H2O => L-Cysteine + Glycine  (cytosol)
   Genes: WP_013441066.1 or WP_013442626.1 or WP_015829520.1

2. Cysteine Desulfhydrase, EC 4.4.1.8
   L-Cysteine + H2O => Hydrogen sulfide + Ammonium + Pyruvate  (cytosol)
   Genes: WP_015830125.1

3. Cysteine synthase, EC 2.5.1.65
   O-Acetyl-L-serine + Hydrogen sulfide => Acetate + L-Cysteine + H+  (cytosol)
   Genes: WP_015829509.1 or WP_015829723.1

4. Cysteine desulfurase
   L-Cysteine => L-Alanine + Sulfur  (cytosol)
   Genes: WP_013442626.1

5. Sulfate adenyltransferase, EC 2.7.7.4
   ATP + GTP + H2O + Sulfate => Adenosine 5'-phosphosulfate + GDP + Phosphate + Diphosphate  (cytosol)
   Genes: WP_013441116.1 or (WP_015830199.1 and WP_041370429.1)

6. Adenylyl-sulfate kinase, EC 2.7.1.25
   Adenosine 5'-phosphosulfate + ATP => ADP + H+ + 3'-Phosphoadenylyl sulfate  (cytosol)
   Genes: WP_015830460.1 or (WP_015830199.1 and WP_041370429.1)

7. Phosphoadenylyl-sulfate reductase (thioredoxin), EC 1.8.4.8
   3'-Phosphoadenylyl sulfate + Reduced thioredoxin => 2 H+ + Adenosine 3',5'-bisphosphate + Sulfite + Oxidized thioredoxin  (cytosol)
   Genes: WP_013441814.1 or WP_013443046.1

8. 3',5'-bisphosphate nucleotidase, EC 3.1.3.7
   H2O + Adenosine 3',5'-bisphosphate => AMP + Phosphate  (cytosol)
   Genes: WP_015830040.1

9. Phosphoadenylyl-sulfate reductase (glutaredoxin), EC 1.8.4.8
   Glutaredoxin (reduced) + 3'-Phosphoadenylyl sulfate => Glutaredoxin (oxidized) + 2 H+ + Adenosine 3',5'-bisphosphate + Sulfite  (cytosol)
   Genes: WP_013441091.1 or WP_015829440.1

10. Serine O-acetyltransferase, EC 2.3.1.30
   Acetyl-CoA + L-Serine <=> O-Acetyl-L-serine + Coenzyme A  (cytosol)
   Genes: WP_013442623.1 or WP_015830728.1

11. O-acetyl-L-serine sulfhydrylase, EC 2.5.1.47
   O-Acetyl-L-serine + Thiosulfate => Acetate + S-Sulfo-L-cysteine  (cytosol)
   Genes: WP_013441591.1

12. S-sulfo-L-cysteine sulfite lyase
   2 Reduced glutathione + S-Sulfo-L-cysteine => L-Cysteine + Oxidized glutathione + H+ + Sulfite  (cytosol)